Oxidative Phosphorylation in Parabacteroides johnsonii DSM 18315
Subsystem of Parabacteroides johnsonii DSM 18315 (cgj-tang/MAMBO_MCMC_run), a genome-scale metabolic model of Parabacteroides johnsonii DSM 18315. It holds 11 reactions and 12 genes.
The model file names no subsystems; reactions are grouped by the subsystem or pathway that their identifiers have in BiGG, VMH, KEGG or MetaCyc, so a group may be only a fragment of its pathway.

1. calcium transport via ABC system (CA2abc), EC 3.6.3, 3.6.3.8
   ATP [cytosol] + calcium(2+) [extracellular] + H2O [cytosol] -> ADP [cytosol] + calcium(2+) [cytosol] + H+ [cytosol] + phosphate [cytosol]

2. cytochrome oxidase bd (ubiquinol-8: 2 protons) (CYTBD), EC 1.10.3.14
   2 H+ [cytosol] + 0.5 O2 [cytosol] + Ubiquinol-8 [cytosol] -> H2O [cytosol] + 2 H+ [extracellular] + Ubiquinone-8 [cytosol]
   Genes: 0000000.0.peg.273 [g183] or (0000000.0.peg.95 [g184] and 0000000.0.peg.96 [g185] and 0000000.0.peg.97 [g186])

3. hydrogenase (ubiquinone-8: 2 protons) (HYD1), EC 1.12.99.6
   Hydrogen [cytosol] + 2 H+ [cytosol] + Ubiquinone-8 [cytosol] -> 2 H+ [extracellular] + Ubiquinol-8 [cytosol]
   Genes: 0000000.0.peg.1194 [g371] and 0000000.0.peg.1195 [g372] and 0000000.0.peg.96 [g185] and 0000000.0.peg.97 [g186]

4. Hydrogenase (Demethylmenaquinone-8: 2 protons) (HYD3), EC 1.12.99.6
   2-Demethylmenaquinone 8 + Hydrogen -> 2-Demethylmenaquinol 8  (cytosol)
   Genes: 0000000.0.peg.1194 [g371]

5. D-lactate dehydrogenase (LDH_D2), EC 1.1.2.4
   (R)-lactate + Ubiquinone-8 -> pyruvate + Ubiquinol-8  (cytosol)
   Genes: 0000000.0.peg.1292 [g241]

6. NADH dehydrogenase (menaquinone-8 & 0 protons) (NADH10), EC 1.6.5.3
   H+ + Menaquinone 8 + NADH -> Menaquinol 8 + NAD+  (cytosol)
   Genes: 0000000.0.peg.2365 [g465] or (0000000.0.peg.3238 [g466] and 0000000.0.peg.3239 [g467])

7. NADH dehydrogenase (ubiquinone-8 ) (NADH5), EC 1.6.5.3
   H+ + NADH + Ubiquinone-8 -> NAD+ + Ubiquinol-8  (cytosol)
   Genes: 0000000.0.peg.2365 [g465] or (0000000.0.peg.3238 [g466] and 0000000.0.peg.3239 [g467])

8. NADH dehydrogenase (demethylmenaquinone-8 & 0 protons) (NADH9), EC 1.6.5.3
   2-Demethylmenaquinone 8 + H+ + NADH -> 2-Demethylmenaquinol 8 + NAD+  (cytosol)
   Genes: 0000000.0.peg.2365 [g465] or (0000000.0.peg.3238 [g466] and 0000000.0.peg.3239 [g467])

9. succinate dehyrdogenase (SUCD4), EC 1.3.99.1
   FADH2 + Ubiquinone-8 <-> FAD + Ubiquinol-8  (cytosol)
   Genes: 0000000.0.peg.271 [g273] and 0000000.0.peg.272 [g274]

10. fumarate reductase (FRD7), EC 1.3.99.1
   Fumarate + Ubiquinol-8 -> Ubiquinone-8 + Succinate  (cytosol)

11. succinate dehydrogenase (irreversible) (SUCDi), EC 1.3.5.2
   Ubiquinone-8 + Succinate -> Fumarate + Ubiquinol-8  (cytosol)
   Genes: 0000000.0.peg.271 [g273] and 0000000.0.peg.272 [g274]